Reactions with no subsystem in Saccharomyces cerevisiae S288C (part 1 of 2)
Subsystem of Saccharomyces cerevisiae S288C_GCF_000146045.2.seed (wupeng1998/PEAR), a genome-scale metabolic model of Saccharomyces cerevisiae S288C. It holds 227 reactions and 119 genes.

- ATP + CoA + fa6 -> PPi + AMP + fa6coa in the cytosol. FACOAL160(ISO) (EC 6.2.1.3), encoded by NP_010931.3 or NP_013974.1 or NP_014962.3 or NP_012257.1.
- NAD + (S,S)-2,3-Butanediol <-> NADH + H+ + (S)-Acetoin in the cytosol. (S,S)-Butane-2,3-diol:NAD+ oxidoreductase, encoded by NP_009340.1 or NP_009341.2.
- H2O + gly-asp-L <-> Glycine + L-Aspartate in the cytosol. aminopeptidase (EC 3.4.13.18), encoded by NP_009462.2 or NP_013345.1.
- H2O + Gly-Phe <-> Glycine + L-Phenylalanine in the cytosol. Gly-Phe aminopeptidase (EC 3.4.11.2), encoded by NP_009462.2 or NP_013345.1.
- H2O + L-alanylglycine <-> Glycine + L-Alanine in the cytosol. aminopeptidase (EC 3.4.13.18), encoded by NP_009462.2 or NP_013345.1.
- H2O + Gly-Tyr <-> Glycine + L-Tyrosine in the cytosol. Gly-Try aminopeptidase (EC 3.4.11.2), encoded by NP_009462.2 or NP_013345.1.
- H2O + Gly-Gln <-> Glycine + L-Glutamine in the cytosol. aminopeptidase (EC 3.4.13.18), encoded by NP_009462.2 or NP_013345.1.
- H2O + Gly-Cys <-> Glycine + L-Cysteine in the cytosol. Gly-Cys aminopeptidase (EC 3.4.11.2), encoded by NP_009462.2 or NP_013345.1.
- H2O + gly-glu-L <-> L-Glutamate + Glycine in the cytosol. methionyl aminopeptidase, encoded by NP_009462.2 or NP_013345.1.
- ATP + L-Glutamate + 10-Formyltetrahydrofolate -> ADP + Phosphate + H+ + 10-Formyl-THF-L-glutamate in the cytosol. 10-Formyltetrahydrofolate:L-glutamate ligase (ADP-forming) (EC 6.3.2.12, 6.3.2.17), encoded by (NP_014884.1 or NP_012790.1 or NP_013831.1) and (NP_012790.1 or NP_013831.1).
- H2O + ala-L-glu-L <-> L-Glutamate + L-Alanine in the cytosol. methionyl aminopeptidase, encoded by NP_009462.2 or NP_013345.1.
- L-Glutamate + H+ + L-3-Cyanoalanine -> H2O + CO2 + gamma-Glutamyl-3-aminopropiononitrile in the cytosol. gamma-glutamyltranspeptidase family protein (EC 2.3.2.2), encoded by NP_013402.1.
- 0.388589 L-Glutamate + 0.904338 Glycine + 0.759012 L-Alanine + 0.506271 L-Lysine + 0.356206 L-Aspartate + 0.437557 L-Arginine + 0.388589 L-Glutamine + 0.318295 L-Serine + 0.226677 L-Methionine + 0.0837204 L-Tryptophan + 0.274066 L-Phenylalanine + 0.21404 L-Tyrosine + 0.135058 L-Cysteine + 0.665814 L-Leucine + 0.140587 L-Histidine + 0.326983 L-Proline + 0.356206 L-Asparagine + 0.624744 L-Valine + 0.374372 L-Threonine + 0.428869 L-Isoleucine <-> Protein + 7.91 H2O in the cytosol. Protein synthesis (B. subtilis), encoded by NP_015358.1 and NP_010322.1 and NP_011780.3 and NP_014152.1 and NP_116578.3 and NP_013083.1 and NP_014435.3 and NP_011608.1 and NP_011701.3 and NP_010628.3 and NP_014544.1 and NP_009477.1 and NP_015165.1 and NP_014980.3 and NP_009540.2 and NP_011883.1 and NP_013161.1 and NP_011269.2 and NP_116631.1 and NP_010306.1.
- 0.031 DNA + 0.563 Protein + 0.21 mRNA + 0.00280458 CoA + 0.00280458 ACP + 0.00280458 NAD + 0.00280458 NADP + 0.00280458 K+ + 0.00280458 Mg + 0.00280458 fe3 + 0.00280458 Ca2+ + 0.00280458 Cl- + 0.00280458 Co2+ + 0.00280458 Cu2+ + 0.00280458 FAD + 0.00280458 Fe2+ + 0.00280458 Mn2+ + 0.00280458 Sulfate + 0.00280458 Zn2+ + 0.00280458 Pyridoxal phosphate + 0.00280458 Riboflavin + 0.00280458 S-Adenosyl-L-methionine + 0.00280458 10-Formyltetrahydrofolate + 0.00280458 Tetrahydrofolate + 0.00280458 5-Methyltetrahydrofolate + 0.00280458 GSH + 0.00280458 Heme + 0.00280458 Siroheme + 0.00280458 Spermidine + 0.00280458 Putrescine + 0.00280458 TPP + 0.00280458 Ubiquinone-8 + 0.00280458 2-Demethylmenaquinone 8 + 0.00280458 Menaquinone 8 + 0.00280458 Calomide + 0.00280458 BIOT + 0.00280458 UDP-N-acetylglucosamine + 0.00280458 FMN + 0.0311018 Stearoylcardiolipin (B. subtilis) + 0.0311018 Phosphatidylglycerol dioctadecanoyl + 0.0311018 phosphatidylethanolamine dioctadecanoyl + 0.0250024 core oligosaccharide lipid A + 0.0250024 Bactoprenyl diphosphate + 0.0250024 Peptidoglycan polymer (n subunits) + 40 ATP + 40 H2O -> 0.00280458 apo-ACP + 39.9972 Phosphate + 0.00280458 Dimethylbenzimidazole + 0.00280458 Cobinamide + 0.0250024 Peptidoglycan polymer (n-1 subunits) + 40 ADP + 40 H+ + Biomass in the cytosol. GramNegativeBiomass, no gene assigned.
- Undecaprenyl-diphospho-N-acetylmuramoyl--N-acetylglucosamine-L-ala-D-glu-meso-2-6-diaminopimeloyl-D-ala-D-ala + Peptidoglycan polymer (n-1 subunits) -> Bactoprenyl diphosphate + Peptidoglycan polymer (n subunits) in the cytosol. Peptidoglycan subunit synthesis, no gene assigned.
- H2O + ala-L-Thr-L <-> L-Alanine + L-Threonine in the cytosol. methionyl aminopeptidase, encoded by NP_009462.2 or NP_013345.1.
- H2O + Ala-Gln <-> L-Alanine + L-Glutamine in the cytosol. aminopeptidase (EC 3.4.13.18), encoded by NP_009462.2 or NP_013345.1.
- H2O + ala-L-asp-L <-> L-Alanine + L-Aspartate in the cytosol. aminopeptidase (EC 3.4.13.18), encoded by NP_009462.2 or NP_013345.1.
- H2O + Ala-His <-> L-Alanine + L-Histidine in the cytosol. aminopeptidase (EC 3.4.13.18), encoded by NP_009462.2 or NP_013345.1.
- H2O + H+ + met-L-ala-L <-> L-Alanine + L-Methionine in the cytosol. methionyl aminopeptidase, encoded by NP_009462.2 or NP_013345.1.
- ATP + L-Alanine + UDP-MurNAc -> UDP-N-acetylmuramoyl-L-alanine + H2O + ADP + Phosphate in the cytosol. UDP-N-acetylmuramate-alanine ligase, no gene assigned.
- H2O + L-Methionine + trdox <-> trdrd + L-Methionine (R)-S-oxide in the cytosol. L-methionine:thioredoxin-disulfide S-oxidoreductase [L-methionine (R)-S-oxide-forming] (EC 1.8.4.14), encoded by NP_012854.1.
- APS + trdrd -> AMP + H+ + Sulfite + trdox in the cytosol. AMP,sulfite:thioredoxin-disulfide oxidoreductase(adenosine-5'-phosphosulfate-forming) (EC 1.8.4.10), encoded by NP_015493.1.
- H2O + trdox + Peptide-L-methionine <-> trdrd + Peptide-L-methionine (R)-S-oxide in the cytosol. peptide-methionine:thioredoxin-disulfide S-oxidoreductase (EC 1.8.4.12), encoded by NP_009897.1.
- H2O2 + trdrd -> 2 H2O + trdox in the cytosol. hydrogen peroxide reductase (thioredoxin) (EC 1.11.1.-), encoded by NP_012255.3.
- H2O + Gly-Met <-> Glycine + L-Methionine in the cytosol. aminopeptidase (EC 3.4.13.18), encoded by NP_009462.2 or NP_013345.1.
- H2O + Gly-Leu <-> Glycine + L-Leucine in the cytosol. Gly-Leu aminopeptidase (EC 3.4.11.2), encoded by NP_009462.2 or NP_013345.1.
- H2O + gly-asn-L <-> Glycine + L-Asparagine in the cytosol. methionyl aminopeptidase, encoded by NP_009462.2 or NP_013345.1.
- Succinate + H+ + Cystathionine <-> L-Cysteine + O-Succinyl-L-homoserine in the cytosol. O-Succinyl-L-homoserine succinate-lyase (adding cysteine) (EC 2.5.1.48), encoded by NP_011980.1 or NP_012664.1 or NP_011331.3 or NP_013628.1 or NP_013042.1.
- ATP + L-Tyrosine + L-Cysteine + 1-deoxy-D-xylulose5-phosphate -> 4-Hydroxy-benzylalcohol + H2O + CO2 + PPi + AMP + L-Alanine + 2 H+ + 4-Methyl-5--2-phosphoethyl-thiazole in the cytosol. thiazole phosphate synthesis, no gene assigned.
- NAD + 4-Hydroxy-benzylalcohol -> NADH + H+ + p-Hydroxybenzaldehyde in the cytosol. 4-hydroxy-benzyl-alcohol dehydrogenase, no gene assigned.
- H2O + 1-Acyl-sn-glycero-3-phosphoethanolamine hexadec-9-enoyl <-> H+ + Glycerophosphoethanolamine + hexadecenoate in the cytosol. Lysophospholipase L1 (2-acylglycerophosphoethanolamine, n-C16:1) (periplasm) (EC 3.1.1.5), encoded by NP_012829.1.
- H2O + 2-Acyl-sn-glycero-3-phosphoethanolamine dodecanoyl <-> H+ + Glycerophosphoethanolamine + ddca in the cytosol. Lysophospholipase L2 (2-acylglycerophosphoethanolamine, n-C12:0) (EC 3.1.1.5), encoded by NP_012829.1.
- H2O + L-2-Lysophosphatidylethanolamine <-> H+ + Glycerophosphoethanolamine + octadecenoate in the cytosol. Lysophospholipase L1 (2-acylglycerophosphoethanolamine, n-C18:1) (periplasm) (EC 3.1.1.5), encoded by NP_012829.1.
- H2O + 2-Acyl-sn-glycero-3-phosphoethanolamine (n-C16:0) <-> H+ + Palmitate + Glycerophosphoethanolamine in the cytosol. Lysophospholipase L2 (2-acylglycerophosphoethanolamine, n-C16:0) (EC 3.1.1.5), encoded by NP_012829.1.
- H2O + 1-hexadecanoyl-sn-glycerol 3-phosphate <-> 2 H+ + Glycerol-3-phosphate + Palmitate in the cytosol. Lysophospholipase L1 (2-acylglycerophosphotidate, n-C16:0) (periplasm) (EC 3.1.1.5), encoded by NP_012829.1.
- Glycerol-3-phosphate + CDP-1,2-diisopentadecanoylglycerol <-> CMP + Diisopentadecanoylphosphatidylglycerophosphate in the cytosol. isopentadecanoyl-CDPdiacylglycerol:sn-glycerol-3-phosphate 3-phosphatidyltransferase (EC 2.7.8.5), encoded by NP_009923.2.
- H2O + 2-dodecanoyl-sn-glycerol 3-phosphate <-> 2 H+ + Glycerol-3-phosphate + ddca in the cytosol. Lysophospholipase L2 (2-acylglycerophosphotidate, n-C12:0) (EC 3.1.1.5), encoded by NP_012829.1.
- H2O + 1-dodecanoyl-sn-glycerol 3-phosphate <-> H+ + Glycerol-3-phosphate + ddca in the cytosol. Lysophospholipase L1 (2-acylglycerophosphotidate, n-C12:0) (periplasm) (EC 3.1.1.5), encoded by NP_012829.1.
- H2O + 2-octadec-11-enoyl-sn-glycerol 3-phosphate <-> 2 H+ + Glycerol-3-phosphate + octadecenoate in the cytosol. Lysophospholipase L2 (2-acylglycerophosphotidate, n-C18:1) (EC 3.1.1.5), encoded by NP_012829.1.
- H2O + 1-octadec-11-enoyl-sn-glycerol 3-phosphate <-> 2 H+ + Glycerol-3-phosphate + octadecenoate in the cytosol. Lysophospholipase L1 (2-acylglycerophosphotidate, n-C18:1) (periplasm) (EC 3.1.1.5), encoded by NP_012829.1.
- Glycerol-3-phosphate + CDP-1,2-dianteisopentadecanoylglycerol <-> CMP + Dianteisopentadecanoylphosphatidylglycerophosphate in the cytosol. anteisopentadecanoyl-CDPdiacylglycerol:sn-glycerol-3-phosphate 3-phosphatidyltransferase (EC 2.7.8.5), encoded by NP_009923.2.
- Glycerol-3-phosphate + CDP-1,2-dihexadecanoylglycerol <-> CMP + Phosphatidylglycerophosphate dihexadecanoyl in the cytosol. Phosphatidylglycerol synthase (n-C16:0) (EC 2.7.8.5), encoded by NP_009923.2.
- Glycerol-3-phosphate + CDP-1,2-dioctadec-11-enoylglycerol <-> CMP + Phosphatidylglycerophosphate dioctadec-11-enoyl in the cytosol. Phosphatidylglycerol synthase (n-C18:1) (EC 2.7.8.5), encoded by NP_009923.2.
- H2O + 2-octadecanoyl-sn-glycerol 3-phosphate <-> 2 H+ + Glycerol-3-phosphate + ocdca in the cytosol. Lysophospholipase L2 (2-acylglycerophosphotidate, n-C18:0) (EC 3.1.1.5), encoded by NP_012829.1.
- H2O + 1-octadecanoyl-sn-glycerol 3-phosphate <-> H+ + Glycerol-3-phosphate + ocdca in the cytosol. Lysophospholipase L1 (2-acylglycerophosphotidate, n-C18:0) (periplasm) (EC 3.1.1.5), encoded by NP_012829.1.
- Glycerol-3-phosphate + CDP-1,2-diisohexadecanoylglycerol <-> CMP + Diisohexadecanoylphosphatidylglycerophosphate in the cytosol. isohexadecanoyl-CDPdiacylglycerol:sn-glycerol-3-phosphate 3-phosphatidyltransferase (EC 2.7.8.5), encoded by NP_009923.2.
- H2O + 2-hexadec-9-enoyl-sn-glycerol 3-phosphate <-> 2 H+ + Glycerol-3-phosphate + hexadecenoate in the cytosol. Lysophospholipase L2 (2-acylglycerophosphotidate, n-C16:1) (EC 3.1.1.5), encoded by NP_012829.1.
- Glycerol-3-phosphate + Dodecanoyl-ACP -> ACP + 1-dodecanoyl-sn-glycerol 3-phosphate in the cytosol. glycerol-3-phosphate acyltransferase (C12:0) (EC 2.3.1.15), encoded by NP_012729.1.
- ATP + ACP + hexadecenoate -> PPi + AMP + 2 H+ + Hexadecenoyl-ACP in the cytosol. acyl-[acyl-carrier-protein] synthetase  (n-C16:1) (EC 6.2.1.20), encoded by NP_012729.1.
- ATP + ddca + ACP -> PPi + AMP + H+ + Dodecanoyl-ACP in the cytosol. laurate-[acyl-carrier-protein] ligase (EC 6.2.1.20), encoded by NP_012729.1.
- ATP + ACP + tetradecenoate -> PPi + AMP + 2 H+ + Tetradecenoyl-ACP in the cytosol. acyl-[acyl-carrier-protein] synthetase  (n-C14:1) (EC 6.2.1.20), encoded by NP_012729.1.
- 2 H+ + Glycerol-3-phosphate + Tetradecenoyl-ACP -> ACP + 1-tetradec-7-enoyl-sn-glycerol 3-phosphate in the cytosol. glycerol-3-phosphate acyltransferase (C14:1) (EC 2.3.1.15), encoded by NP_012729.1.
- H2O + 1-tetradec-7-enoyl-sn-glycerol 3-phosphate -> 2 H+ + Glycerol-3-phosphate + tetradecenoate in the cytosol. Lysophospholipase L1 (2-acylglycerophosphotidate, n-C14:1) (periplasm) (EC 3.1.1.5), encoded by NP_012829.1.
- Glycerol-3-phosphate + CDP-1,2-dioctadecanoylglycerol <-> CMP + Phosphatidylglycerophosphate dioctadecanoyl in the cytosol. Phosphatidylglycerol synthase (n-C18:0) (EC 2.7.8.5), encoded by NP_009923.2.
- H2O + Phosphatidylglycerophosphate dioctadecanoyl -> Phosphate + H+ + Phosphatidylglycerol dioctadecanoyl in the cytosol. phosphatidylglycerol phosphate phosphatase (n-C18:0) (EC 3.1.3.27), no gene assigned.
- 2 Phosphatidylglycerol dioctadecanoyl -> Glycerol + Stearoylcardiolipin (B. subtilis) in the cytosol. stearoyl-cardiolipin synthase, no gene assigned.
- H2O + 2-hexadecanoyl-sn-glycerol 3-phosphate <-> 2 H+ + Glycerol-3-phosphate + Palmitate in the cytosol. Lysophospholipase L2 (2-acylglycerophosphotidate, n-C16:0) (EC 3.1.1.5), encoded by NP_012829.1.
- Glycerol-3-phosphate + CDP-1,2-ditetradec-7-enoylglycerol <-> CMP + Phosphatidylglycerophosphate ditetradec-7-enoyl in the cytosol. Phosphatidylglycerol synthase (n-C14:1) (EC 2.7.8.5), encoded by NP_009923.2.
- H2O + 2-tetradecanoyl-sn-glycerol 3-phosphate <-> 2 H+ + Glycerol-3-phosphate + Myristic acid in the cytosol. Lysophospholipase L2 (2-acylglycerophosphotidate, n-C14:0) (EC 3.1.1.5), encoded by NP_012829.1.
- H2O + Glycerophosphoserine <-> L-Serine + H+ + Glycerol-3-phosphate in the cytosol. Glycerophosphodiester phosphodiesterase (Glycerophosphoserine) (EC 3.1.4.46), encoded by NP_015118.1.
- L-Serine + CDP-1,2-diisohexadecanoylglycerol -> CMP + 2 H+ + Diisohexadecanoylphosphatidylserine in the cytosol. isohexadecanoyl-CDPdiacylglycerol-serine O-phosphatidyltransferase (EC 2.7.8.8), encoded by NP_010943.3.
- 2 H+ + Diisohexadecanoylphosphatidylserine -> CO2 + Diisohexadecanoylphosphatidylethanolamine in the cytosol. isohexadecanoyl-phosphatidylserine decarboxylase (EC 4.1.1.65), encoded by NP_011686.1 or NP_014230.1.
- L-Serine + CDP-1,2-diisotetradecanoylglycerol -> CMP + 2 H+ + Diisotetradecanoylphosphatidylserine in the cytosol. isotetradecanoyl-CDPdiacylglycerol-serine O-phosphatidyltransferase (EC 2.7.8.8), encoded by NP_010943.3.
- 2 H+ + Diisotetradecanoylphosphatidylserine -> CO2 + Diisotetradecanoylphosphatidylethanolamine in the cytosol. isotetradecanoyl-phosphatidylserine decarboxylase (EC 4.1.1.65), encoded by NP_011686.1 or NP_014230.1.
- L-Serine + Homocysteine <-> H2O + Cystathionine in the cytosol. L-Serine hydro-lyase (adding homocysteine) (EC 4.2.1.22), encoded by NP_011671.3 or NP_011526.1.
- H2O + Cystathionine -> NH3 + Pyruvate + Homocysteine in the cytosol. Cystathionine L-homocysteine-lyase (deaminating) (EC 4.4.1.8), encoded by NP_116714.1.
- Pyruvate + UTP -> UDP + Phosphoenolpyruvate + H+ in the cytosol. UTP:pyruvate 2-O-phosphotransferase (EC 2.7.1.40), encoded by NP_014992.3 or NP_009362.1.
- Pyruvate + CTP -> Phosphoenolpyruvate + H+ + CDP in the cytosol. CTP:pyruvate 2-O-phosphotransferase (EC 2.7.1.40), encoded by NP_014992.3 or NP_009362.1.
- Pyruvate + 2-Hydroxyethyl-ThPP -> ALCTT + TPP in the cytosol. 2-Acetolactate pyruvate-lyase (carboxylating) (EC 2.2.1.6), no gene assigned.
- 2-Oxobutyrate + 2-Hydroxyethyl-ThPP <-> TPP + 2-Aceto-2-hydroxybutanoate in the cytosol. (S)-2-Aceto-2-hydroxybutanoate pyruvate-lyase (carboxylating) (EC 2.2.1.6), encoded by NP_009918.1 and NP_013826.1.
- L-Serine + CDP-1,2-ditetradecanoylglycerol -> CMP + 2 H+ + phosphatidylserine ditetradecanoyl in the cytosol. Phosphatidylserine syntase (n-C14:0) (EC 2.7.8.8), encoded by NP_010943.3.
- 2 H+ + phosphatidylserine ditetradecanoyl -> CO2 + phosphatidylethanolamine ditetradecanoyl in the cytosol. Phosphatidylserine decarboxylase (n-C14:0) (EC 4.1.1.65), encoded by NP_011686.1 or NP_014230.1.
- L-Serine + CDP-1,2-dihexadec-9-enoylglycerol -> CMP + 2 H+ + phosphatidylserine dihexadec-9-enoyl in the cytosol. Phosphatidylserine syntase (n-C16:1) (EC 2.7.8.8), encoded by NP_010943.3.
- 2 H+ + phosphatidylserine dihexadec-9-enoyl -> CO2 + phosphatidylethanolamine dihexadec-9enoyl in the cytosol. Phosphatidylserine decarboxylase (n-C16:1) (EC 4.1.1.65), encoded by NP_011686.1 or NP_014230.1.
- L-Serine + CDP-1,2-dianteisopentadecanoylglycerol -> CMP + 2 H+ + Dianteisopentadecanoylphosphatidylserine in the cytosol. anteisopentadecanoyl-CDPdiacylglycerol-serine O-phosphatidyltransferase (EC 2.7.8.8), encoded by NP_010943.3.
- 2 H+ + Dianteisopentadecanoylphosphatidylserine -> CO2 + Dianteisopentadecanoylphosphatidylethanolamine in the cytosol. anteisopentadecanoyl-phosphatidylserine decarboxylase (EC 4.1.1.65), encoded by NP_011686.1 or NP_014230.1.
- L-Serine + CDP-1,2-dianteisoheptadecanoylglycerol -> CMP + 2 H+ + Dianteisoheptadecanoylphosphatidylserine in the cytosol. anteisoheptadecanoyl-CDPdiacylglycerol-serine O-phosphatidyltransferase (EC 2.7.8.8), encoded by NP_010943.3.
- 2 H+ + Dianteisoheptadecanoylphosphatidylserine -> CO2 + Dianteisoheptadecanoylphosphatidylethanolamine in the cytosol. anteisoheptadecanoyl-phosphatidylserine decarboxylase (EC 4.1.1.65), encoded by NP_011686.1 or NP_014230.1.
- L-Serine + CDP-1,2-dioctadecanoylglycerol -> CMP + 2 H+ + phosphatidylserine dioctadecanoyl in the cytosol. Phosphatidylserine syntase (n-C18:0) (EC 2.7.8.8), encoded by NP_010943.3.
- 2 H+ + phosphatidylserine dioctadecanoyl -> CO2 + phosphatidylethanolamine dioctadecanoyl in the cytosol. Phosphatidylserine decarboxylase (n-C18:0) (EC 4.1.1.65), encoded by NP_011686.1 or NP_014230.1.
- L-Serine + CDP-1,2-didodecanoylglycerol -> CMP + 2 H+ + phosphatidylserine didodecanoyl in the cytosol. Phosphatidylserine syntase (n-C12:0) (EC 2.7.8.8), encoded by NP_010943.3.
- 2 H+ + phosphatidylserine didodecanoyl -> CO2 + phosphatidylethanolamine didodecanoyl in the cytosol. Phosphatidylserine decarboxylase (n-C12:0) (EC 4.1.1.65), encoded by NP_011686.1 or NP_014230.1.
- L-Serine + CDP-1,2-diisopentadecanoylglycerol -> CMP + 2 H+ + Diisopentadecanoylphosphatidylserine in the cytosol. isopentadecanoyl-CDPdiacylglycerol-serine O-phosphatidyltransferase (EC 2.7.8.8), encoded by NP_010943.3.
- 2 H+ + Diisopentadecanoylphosphatidylserine -> CO2 + Diisopentadecanoylphosphatidylethanolamine in the cytosol. isopentadecanoyl-phosphatidylserine decarboxylase (EC 4.1.1.65), encoded by NP_011686.1 or NP_014230.1.
- L-Serine + CDP-1,2-diisoheptadecanoylglycerol -> CMP + 2 H+ + Diisoheptadecanoylphosphatidylserine in the cytosol. isoheptadecanoyl-CDPdiacylglycerol-serine O-phosphatidyltransferase (EC 2.7.8.8), encoded by NP_010943.3.
- 2 H+ + Diisoheptadecanoylphosphatidylserine -> CO2 + Diisoheptadecanoylphosphatidylethanolamine in the cytosol. isoheptadecanoyl-phosphatidylserine decarboxylase (EC 4.1.1.65), encoded by NP_011686.1 or NP_014230.1.
- L-Serine + CDP-1,2-dioctadec-11-enoylglycerol -> CMP + 2 H+ + phosphatidylserine dioctadec-11-enoyl in the cytosol. Phosphatidylserine syntase (n-C18:1) (EC 2.7.8.8), encoded by NP_010943.3.
- 2 H+ + phosphatidylserine dioctadec-11-enoyl -> CO2 + phosphatidylethanolamine dioctadec-11-enoyl in the cytosol. Phosphatidylserine decarboxylase (n-C18:1) (EC 4.1.1.65), encoded by NP_011686.1 or NP_014230.1.
- L-Serine + CDP-1,2-ditetradec-7-enoylglycerol -> CMP + 2 H+ + phosphatidylserine ditetradec-7-enoyl in the cytosol. Phosphatidylserine syntase (n-C14:1) (EC 2.7.8.8), encoded by NP_010943.3.
- 2 H+ + phosphatidylserine ditetradec-7-enoyl -> CO2 + phosphatidylethanolamine ditetradec-7-enoyl in the cytosol. Phosphatidylserine decarboxylase (n-C14:1) (EC 4.1.1.65), encoded by NP_011686.1 or NP_014230.1.
- L-Serine + CDP-1,2-dihexadecanoylglycerol -> CMP + 2 H+ + phosphatidylserine dihexadecanoyl in the cytosol. Phosphatidylserine syntase (n-C16:0) (EC 2.7.8.8), encoded by NP_010943.3.
- 2 H+ + phosphatidylserine dihexadecanoyl -> CO2 + phosphatidylethanolamine dihexadecanoyl in the cytosol. Phosphatidylserine decarboxylase (n-C16:0) (EC 4.1.1.65), encoded by NP_011686.1 or NP_014230.1.
- Glycerol-3-phosphate + CDP-1,2-dianteisoheptadecanoylglycerol <-> CMP + Dianteisoheptadecanoylphosphatidylglycerophosphate in the cytosol. anteisoheptadecanoyl-CDPdiacylglycerol:sn-glycerol-3-phosphate 3-phosphatidyltransferase (EC 2.7.8.5), encoded by NP_009923.2.
- Glycerol-3-phosphate + CDP-1,2-ditetradecanoylglycerol <-> CMP + Phosphatidylglycerophosphate ditetradecanoyl in the cytosol. Phosphatidylglycerol synthase (n-C14:0) (EC 2.7.8.5), encoded by NP_009923.2.
- Glycerol-3-phosphate + CDP-1,2-diisoheptadecanoylglycerol <-> CMP + Diisoheptadecanoylphosphatidylglycerophosphate in the cytosol. isoheptadecanoyl-CDPdiacylglycerol:sn-glycerol-3-phosphate 3-phosphatidyltransferase (EC 2.7.8.5), encoded by NP_009923.2.
- 2 H+ + Glycerol-3-phosphate + Palmitoyl-ACP -> ACP + 1-hexadecanoyl-sn-glycerol 3-phosphate in the cytosol. glycerol-3-phosphate acyltransferase (C16:0) (EC 2.3.1.15), encoded by NP_012729.1.
- H2O + 1-hexadec-9-enoyl-sn-glycerol 3-phosphate <-> 2 H+ + Glycerol-3-phosphate + hexadecenoate in the cytosol. Lysophospholipase L1 (2-acylglycerophosphotidate, n-C16:1) (periplasm) (EC 3.1.1.5), encoded by NP_012829.1.
- Glycerol-3-phosphate + CDP-1,2-diisotetradecanoylglycerol <-> CMP + Diisotetradecanoylphosphatidylglycerophosphate in the cytosol. isotetradecanoyl-CDPdiacylglycerol:sn-glycerol-3-phosphate 3-phosphatidyltransferase (EC 2.7.8.5), encoded by NP_009923.2.
- H2O + 1-tetradecanoyl-sn-glycerol 3-phosphate <-> H+ + Glycerol-3-phosphate + Myristic acid in the cytosol. Lysophospholipase L1 (2-acylglycerophosphotidate, n-C14:0) (periplasm) (EC 3.1.1.5), encoded by NP_012829.1.
- Glycerol-3-phosphate + CDP-1,2-didodecanoylglycerol <-> CMP + Phosphatidylglycerophosphate didodecanoyl in the cytosol. Phosphatidylglycerol synthase (n-C12:0) (EC 2.7.8.5), encoded by NP_009923.2.
- Glycerol-3-phosphate + CDP-1,2-dihexadec-9-enoylglycerol <-> CMP + Phosphatidylglycerophosphate dihexadec-9-enoyl in the cytosol. Phosphatidylglycerol synthase (n-C16:1) (EC 2.7.8.5), encoded by NP_009923.2.
- H2O + 2-Acyl-sn-glycero-3-phosphoethanolamine tetradecanoyl <-> H+ + Glycerophosphoethanolamine + Myristic acid in the cytosol. Lysophospholipase L2 (2-acylglycerophosphoethanolamine, n-C14:0) (EC 3.1.1.5), encoded by NP_012829.1.
- H2O + 2-Acyl-sn-glycero-3-phosphoethanolamine octadec-11-enoyl <-> H+ + Glycerophosphoethanolamine + octadecenoate in the cytosol. Lysophospholipase L2 (2-acylglycerophosphoethanolamine, n-C18:1) (EC 3.1.1.5), encoded by NP_012829.1.